D-Glutamine and D-glutamate metabolism in Pantoea ananatis (strain AJ13355)
Subsystem of Path2Models BMID000000142210, a genome-scale metabolic model of Pantoea ananatis (strain AJ13355). It holds 7 reactions and 7 genes.
The model assigns no subsystems; reactions are grouped by the KEGG pathway of their KEGG reaction, so a group may be only a fragment of its pathway. Arrows are two-way because the pipeline did not curate directions.

1. L-Glutamine amidohydrolase, EC 1.4.1.13, 1.4.7.1, 3.5.1.2, 3.5.1.38, 4.3.3.6, 6.3.5.4, 6.3.5.5
   H2O + L-glutamine zwitterion <-> NH4(+) + L-glutamate  (intracellular)
   Genes: PAJ_p0132 or PAJ_3152

2. L-glutamate:NAD+ oxidoreductase (deaminating), EC 1.4.1.2, 1.4.1.3, 1.4.1.4
   H2O + NAD(+) + L-glutamate <-> H(+) + NADH(2-) + NH4(+) + 2-oxoglutarate  (intracellular)
   Genes: PAJ_p0043 or PAJ_3566

3. L-Glutamate:NADP+ oxidoreductase (deaminating), EC 1.4.1.13, 1.4.1.2, 1.4.1.3, 1.4.1.4
   H2O + NADP(+) + L-glutamate <-> H(+) + NH4(+) + 2-oxoglutarate + NADPH  (intracellular)
   Genes: PAJ_p0043 or PAJ_3566

4. D-Glutamine amidohydrolase, EC 3.5.1.2, 3.5.1.35, 3.5.1.38
   NH4(+) + D-glutamate <-> D-glutamine + H2O  (intracellular)
   Genes: PAJ_p0132

5. glutamate racemase, EC 5.1.1.3
   L-glutamate <-> D-glutamate  (intracellular)
   Genes: PAJ_3051

6. UDP-N-acetylmuramoyl-L-alanine:D-glutamate ligase(ADP-forming), EC 6.3.2.9
   H(+) + ADP + phosphate + UDP-N-acetylmuramoyl-L-alanyl-D-glutamate(4-) <-> UDP-N-acetylmuramoyl-L-alaninate(3-) + ATP + D-glutamate  (intracellular)
   Genes: PAJ_0064

7. UDP-N-acetylmuramate:L-alanine ligase (ADP-forming), EC 6.3.2.8
   H(+) + UDP-N-acetylmuramoyl-L-alaninate(3-) + ADP + phosphate <-> ATP + L-alanine zwitterion + UDP-N-acetyl-alpha-D-muramate  (intracellular)
   Genes: PAJ_0067

Genes: PAJ_p0043, PAJ_3566, PAJ_p0132, PAJ_3152, PAJ_0067, PAJ_0064, PAJ_3051